Nicotinate and nicotinamide metabolism in [Eubacterium] sp. CAG:192 (metagenomic species pangenome msp_0551)
Subsystem of Gut microbiome atlas model msp_0551, a genome-scale metabolic model of [Eubacterium] sp. CAG:192 (metagenomic species pangenome msp_0551). It holds 18 reactions.
The model file names no subsystems; reactions are grouped by the subsystem or pathway that their identifiers have in BiGG, VMH, KEGG or MetaCyc, so a group may be only a fragment of its pathway.

reaction | equation | compartment | EC | gene rule | PMID
NAD+ phosphohydrolase | H2O + NAD -> AMP + Nicotinamide ribonucleotide | cytosol | 3.6.1.22, 3.6.1.9 | - | -
ATP:nicotinamide-nucleotide adenylyltransferase | ATP + Nicotinamide ribonucleotide <-> NAD + PPi | cytosol | 2.7.7.1, 2.7.7.18 | - | -
Nicotinamide-D-ribonucleotide amidohydrolase | H2O + Nicotinamide ribonucleotide -> NH3 + Nicotinate ribonucleotide | cytosol | 3.5.1.42 | - | -
ATP:nicotinamide-nucleotide adenylyltransferase | ATP + Nicotinate ribonucleotide <-> PPi + Deamido-NAD | cytosol | 2.7.7.1, 2.7.7.18 | - | -
Deamido-NAD+:L-glutamine amido-ligase (AMP-forming) | H2O + ATP + L-Glutamine + Deamido-NAD -> NAD + PPi + AMP + L-Glutamate | cytosol | 6.3.5.1 | - | -
Deamino-NAD+ nucleotidohydrolase | H2O + Deamido-NAD -> AMP + Nicotinate ribonucleotide | cytosol | 3.6.1.9, 3.6.1.22 | - | -
Nicotinate D-ribonucleotide phosphohydrolase | H2O + Nicotinate ribonucleotide -> Phosphate + H+ + Nicotinate D-ribonucleoside | cytosol | 3.1.3.5 | - | -
Nicotinate D-ribonucleoside:orthophosphate ribosyltransferase | Phosphate + Nicotinate D-ribonucleoside <-> Niacin + Ribose 1-phosphate | cytosol | 2.4.2.1 | - | -
N-Ribosylnicotinamide:orthophosphate ribosyltransferase | Phosphate + N-Ribosylnicotinamide <-> Nicotinamide + Ribose 1-phosphate | cytosol | 2.4.2.1 | - | -
Nicotinate-nucleotide:pyrophosphate phosphoribosyltransferase | CO2 + PPi + Nicotinate ribonucleotide <-> 2 H+ + PRPP + Quinolinate | cytosol | 2.4.2.19 | - | -
Nicotinamide ribonucleotide phosphohydrolase | H2O + Nicotinamide ribonucleotide -> Phosphate + H+ + N-Ribosylnicotinamide | cytosol | 3.1.3.5 | - | -
N-Ribosylnicotinamide ribohydrolase | H2O + N-Ribosylnicotinamide -> H+ + D-Ribose + Nicotinamide | cytosol | 3.2.2.1 | - | -
ATP:NAD+ 2'-phosphotransferase | ATP + NAD -> NADP + ADP | cytosol | 2.7.1.23 | - | -
L-aspartate oxidase | O2 + L-Aspartate -> H2O2 + H+ + Iminoaspartate | cytosol | 1.4.3.16 | - | -
quinolinate synthase | Glycerone-phosphate + Iminoaspartate -> 2 H2O + Phosphate + H+ + Quinolinate | cytosol | 2.5.1.72 | - | -
nicotinate:NADP+ 6-oxidoreductase (hydroxylating) | NADPH + H+ + 6-Hydroxynicotinate -> H2O + NADP + Niacin | cytosol | 1.17.1.5 | - | -
2,3-Dimethylmalate hydro-lyase | 2,3-Dimethylmalate <-> H2O + Dimethylmaleic acid | cytosol | 4.2.1.85 | - | -
Methylitaconate delta2-delta3-isomerase | Methylitaconate <-> Dimethylmaleic acid | cytosol | 5.3.3.6 | - | -